MacPyrAA_SEED_model (natJimenez/eukaryo_methods): Sulfur metabolism
Organism: an organism or community that the file does not name
4 reactions and 3 genes.
The model file names no subsystems; reactions are grouped by the subsystem or pathway that their identifiers have in BiGG, VMH, KEGG or MetaCyc, so a group may be only a fragment of its pathway.

- H2O + O2 + Sulfite => H2O2 + Sulfate + H+ in the peroxisome_0. Sulfite:oxygen oxidoreductase (EC 1.8.3.1), encoded by 9548166.fgenesh2_kg.13__12575__TRINITY_DN2397_c0_g1_i8.
- 2 GSH + APS => AMP + H+ + Sulfite + Oxidized glutathione in the cytosol_0. AMP sulfite glutathione disulfide oxidoreductase adenosine 5 phosphosulfate forming (EC 1.8.4.9), encoded by 8874451.g1299.t1 or 5008558.gm4.61580_g.
- H2O + O2 + Sulfite => H2O2 + Sulfate + H+ in the cytosol_0. Sulfite:oxygen oxidoreductase (EC 1.8.3.1), encoded by 9548166.fgenesh2_kg.13__12575__TRINITY_DN2397_c0_g1_i8.
- 2 GSH + APS => AMP + H+ + Sulfite + Oxidized glutathione in the stroma_0. AMP sulfite glutathione disulfide oxidoreductase adenosine 5 phosphosulfate forming d0 (EC 1.8.4.9), encoded by 5008558.gm4.61580_g or 8874451.g1299.t1.